Cardiolipin Biosynthesis CL(a-13:0/i-17:0/a-25:0/i-18:0) (SMP0046970, PW047876)

Organism: Homo sapiens
Category: Disease

Summary:
Cardiolipin (CL) is an important component of the inner mitochondrial membrane where it constitutes about 20% of the total lipid composition. It is essential for the optimal function of numerous enzymes that are involved in mitochondrial energy metabolism. (Wikipedia) Cardiolipin biosynthesis occurs mainly in the mitochondria, but there also exists an alternative synthesis route for CDP-diacylglycerol that takes place in the endoplasmic reticulum. This second route may supplement this pathway. All membrane-localized enzymes are coloured dark green in the image. First, dihydroxyacetone phosphate (or glycerone phosphate) from glycolysis is used by the cytosolic enzyme glycerol-3-phosphate dehydrogenase [NAD(+)] to synthesize sn-glycerol 3-phosphate. Second, the mitochondrial outer membrane enzyme glycerol-3-phosphate acyltransferase esterifies an acyl-group to the sn-1 position of sn-glycerol 3-phosphate to form 1-acyl-sn-glycerol 3-phosphate (lysophosphatidic acid or LPA). Third, the enzyme 1-acyl-sn-glycerol-3-phosphate acyltransferase converts LPA into phosphatidic acid (PA or 1,2-diacyl-sn-glycerol 3-phosphate) by esterifying an acyl-group to the sn-2 position of the glycerol backbone. PA is then transferred to the inner mitochondrial membrane to continue cardiolipin synthesis. Fourth, magnesium-dependent phosphatidate cytidylyltransferase catalyzes the conversion of PA into CDP-diacylglycerol. Fifth, CDP-diacylglycerol--glycerol-3-phosphate 3-phosphatidyltransferase synthesizes phosphatidylglycerophosphate (PGP). Sixth, phosphatidylglycerophosphatase and protein-tyrosine phosphatase dephosphorylates PGP to form phosphatidylglycerol (PG). Last, cardiolipin synthase catalyzes the synthesis of cardiolipin by transferring a phosphatidyl group from a second CDP-diacylglycerol to PG. It requires a divalent metal cation cofactor. Newly synthesized cardiolipins undergo remodeling, a process carried out by the enzyme tafazzin. A mutated tafazzin gene disrupts this post-synthetic remodeling and causes Barth syndrome (BTHS), an X-linked human disease (PMID: 16973164). BTHS patients seem to lack acyl specificity and consequently, many potential cardiolipin species can exist (PMID: 16226238).

Steps:
1. NADH + Dihydroxyacetone phosphate + Hydrogen Ion => NAD + Glycerol 3-phosphate; catalysed by Glycerol-3-phosphate dehydrogenase [NAD(+)], cytoplasmic (GPD1)
2. Anteisotridecanoyl-CoA + Glycerol 3-phosphate => Coenzyme A + LPA(a-13:0/0:0); catalysed by Glycerol-3-phosphate acyltransferase 1, mitochondrial (GPAM)
3. Isoheptadecanoyl-CoA + LPA(a-13:0/0:0) => Coenzyme A + PA(a-13:0/i-17:0); catalysed by 1-acyl-sn-glycerol-3-phosphate acyltransferase epsilon (AGPAT5)
4. Cytidine triphosphate + PA(a-13:0/i-17:0) => CDP-DG(a-13:0/i-17:0) + Pyrophosphate; catalysed by Phosphatidate cytidylyltransferase 2 (CDS2); EC 2.7.7.41
5. CDP-DG(a-13:0/i-17:0) + Glycerol 3-phosphate => Cytidine monophosphate + PGP(a-13:0/i-17:0); catalysed by CDP-diacylglycerol--glycerol-3-phosphate 3-phosphatidyltransferase, mitochondrial (PGS1); EC 2.7.8.5
6. Water + PGP(a-13:0/i-17:0) => Phosphate + PG(a-13:0/i-17:0); catalysed by Phosphatidylglycerophosphatase and protein-tyrosine phosphatase 1 (PTPMT1)
7. CDP-DG(a-25:0/i-18:0) + PG(a-13:0/i-17:0) => Cytidine monophosphate + CL(a-13:0/i-17:0/a-25:0/i-18:0); catalysed by Cardiolipin synthase (CRLS1)

Linked pathways:
Glycolysis via Dihydroxyacetone phosphate

Proteins:
Phosphatidate cytidylyltransferase 2 (CDS2, O95674); Cardiolipin synthase (CRLS1, Q9UJA2); CDP-diacylglycerol--glycerol-3-phosphate 3-phosphatidyltransferase, mitochondrial (PGS1, Q32NB8); Glycerol-3-phosphate acyltransferase 1, mitochondrial (GPAM, Q9HCL2); Glycerol-3-phosphate dehydrogenase [NAD(+)], cytoplasmic (GPD1, P21695); Phosphatidylglycerophosphatase and protein-tyrosine phosphatase 1 (PTPMT1, Q8WUK0); 1-acyl-sn-glycerol-3-phosphate acyltransferase epsilon (AGPAT5, Q9NUQ2)

Metabolites:
Anteisotridecanoyl-CoA; CDP-DG(a-13:0/i-17:0); CDP-DG(a-25:0/i-18:0); CL(a-13:0/i-17:0/a-25:0/i-18:0); Coenzyme A; Cytidine monophosphate; Cytidine triphosphate; Dihydroxyacetone phosphate; Glycerol 3-phosphate; Hydrogen Ion; Isoheptadecanoyl-CoA; LPA(a-13:0/0:0); NAD; NADH; PA(a-13:0/i-17:0); PG(a-13:0/i-17:0); PGP(a-13:0/i-17:0); Phosphate; Pyrophosphate; Water

References:
PMID 16678169, PMID 21173190, PMID 22409430, PMID 18238778, PMID 16460752, PMID 24549054, PMID 7772607, PMID 14702039, PMID 17974005